AGORA2 Escherichia coli KTE169: Bile acid metabolism
Organism: Escherichia coli KTE169
6 reactions and 2 genes.

- Cholate + Nicotinamide adenine dinucleotide <-> 3alpha,12alpha-Dihydroxy-7-oxo-5beta-cholanate + proton + Nicotinamide adenine dinucleotide - reduced in the cytosol. 7-alpha-hydroxysteroid dehydrogenase, no gene assigned.
- Cholate [periplasm] + Nicotinamide adenine dinucleotide [cytosol] <-> 3alpha,12alpha-Dihydroxy-7-oxo-5beta-cholanate [periplasm] + proton [cytosol] + Nicotinamide adenine dinucleotide - reduced [cytosol]. 7-alpha hydroxysteroid dehydrogenase, NAD+ dependent, cholate specific, periplasmatic, no gene assigned.
- chenodeoxycholate [periplasm] + Nicotinamide adenine dinucleotide [cytosol] <-> 7-Dehydrochenodeoxycholate [periplasm] + proton [cytosol] + Nicotinamide adenine dinucleotide - reduced [cytosol]. 7-alpha hydroxysteroid dehydrogenase, NAD+ dependent, chenodeoxycholate specific, periplasmatic, no gene assigned.
- Glycodeoxycholic Acid + Water -> deoxycholic acid + Glycine + proton in the periplasm. Glycodeoxycholate hydrolysis by bile salt hydrolase (EC 3.5.1.24), periplasmatic, no gene assigned.
- 3alpha,7alpha,12alpha,24-Tetrahydroxy-5beta-cholestanoyl-CoA + Nicotinamide adenine dinucleotide <-> 3alpha,7alpha,12alpha-trihydroxy-24-oxo-5beta-cholestan-26-oyl-CoA(4-) + proton + Nicotinamide adenine dinucleotide - reduced in the cytosol. rxn03289, encoded by A31M_RS08745 or A31M_RS00630.
- Water + Taurodeoxycholic acid -> deoxycholic acid + Taurine in the periplasm. Taurodeoxycholate hydrolysis by bile salt hydrolase (EC 3.5.1.24), periplasmatic, no gene assigned.

Genes: A31M_RS08745, A31M_RS00630